Metabolic pathways - Theropithecus gelada (gelada) (part 8 of 14)
KEGG pathway tge01100
Organism: Theropithecus gelada (gelada) (Eukaryotes > Animals > Mammals > Primates)
Derived from the reference map by orthology, which does not show that the pathway is active here.

Further reactions
- Acetyl adenylate <=> Acetyl-CoA. Acetyl adenylate + CoA <=> AMP + Acetyl-CoA (R00236, EC 6.2.1.1). Catalysed by acetyl-CoA synthetase: ACSS2, ACSS1.
- Acetaldehyde <=> Acetate. Acetaldehyde + NAD+ + H2O <=> Acetate + NADH + H+ (R00710, EC 1.2.1.3). Catalysed by aldehyde dehydrogenase (NAD+): ALDH1B1, ALDH3A2, ALDH2; aldehyde dehydrogenase family 9 member A1: ALDH9A1; aldehyde dehydrogenase family 7 member A1: ALDH7A1.
- Acetaldehyde <=> Acetate. Acetaldehyde + NADP+ + H2O <=> Acetate + NADPH + H+ (R00711, EC 1.2.1.5). Catalysed by aldehyde dehydrogenase (NAD(P)+): ALDH3B2, ALDH3B1, ALDH3A1.
- Pyruvate <=> (R)-Lactate. (R)-Lactate + 2 Ferricytochrome c <=> Pyruvate + 2 Ferrocytochrome c + 2 H+ (R00197, EC 1.1.2.4). Catalysed by D-lactate dehydrogenase (cytochrome): LDHD (112613960).
- Acetyl phosphate <=> Acetate. Acetyl phosphate + H2O <=> Acetate + Orthophosphate (R00317, EC 3.6.1.7). Catalysed by acylphosphatase: ACYP2 (112605094), ACYP1 (112628714).
- Pyruvate <=> Acetyl-CoA. Pyruvate + CoA + NAD+ <=> Acetyl-CoA + CO2 + NADH + H+ (R00209, EC 1.2.1.104). Catalysed by pyruvate dehydrogenase E1 component subunit alpha: 112605030, PDHA1 (112615463), PDHA2 (112625013); pyruvate dehydrogenase E1 component subunit beta: PDHB (112617828); dihydrolipoyl dehydrogenase: DLD; pyruvate dehydrogenase E2 component (dihydrolipoyllysine-residue acetyltransferase): DLAT (112606162).
- Pyruvate <=> (S)-Lactate. (S)-Lactate + NAD+ <=> Pyruvate + NADH + H+ (R00703, EC 1.1.1.27). Catalysed by L-lactate dehydrogenase: 112605266, LDHAL6A (112606119), LDHA (112606355), LDHC (112606356), 112613909, 112624787, LDHAL6B (112627364), LDHB (112634676), 112634809, 112636501.
- Pyruvate <=> L-Cysteine. L-Cysteine + H2O <=> Hydrogen sulfide + Pyruvate + Ammonia (R00782, EC 4.4.1.1, 4.4.1.13). Catalysed by kynurenine---oxoglutarate transaminase / cysteine-S-conjugate beta-lyase / glutamine---phenylpyruvate transaminase: KYAT1, KYAT3; cystathionine gamma-lyase: CTH.
- L-Cystine <=> Thiocysteine. L-Cystine + H2O <=> Pyruvate + Ammonia + Thiocysteine (R02408, EC 4.4.1.1, 4.4.1.13). Catalysed by kynurenine---oxoglutarate transaminase / cysteine-S-conjugate beta-lyase / glutamine---phenylpyruvate transaminase: KYAT1, KYAT3; cystathionine gamma-lyase: CTH.
- L-Cysteate <=> 3-Sulfopyruvate. L-Cysteate + 2-Oxoglutarate <=> 3-Sulfopyruvate + L-Glutamate (R02433, EC 2.6.1.1). Catalysed by aspartate aminotransferase, cytoplasmic: GOT1L1, GOT1; aspartate aminotransferase, mitochondrial: GOT2.
- Pyruvate <=> Mercaptopyruvate. Mercaptopyruvate + Thioredoxin <=> Hydrogen sulfide + Pyruvate + Thioredoxin disulfide (R03105, EC 2.8.1.2). Catalysed by thiosulfate/3-mercaptopyruvate sulfurtransferase: MPST (112632924), TST (112632925).
- Mercaptopyruvate <=> L-Cysteine. L-Cysteine + 2-Oxoglutarate <=> Mercaptopyruvate + L-Glutamate (R00895, EC 2.6.1.3). Catalysed by cysteine transaminase: CISD1 (112631869).
- 3-Sulfinylpyruvate <=> 3-Sulfino-L-alanine. 3-Sulfino-L-alanine + 2-Oxoglutarate <=> 3-Sulfinylpyruvate + L-Glutamate (R02619, EC 2.6.1.1). Catalysed by aspartate aminotransferase, cytoplasmic: GOT1L1, GOT1; aspartate aminotransferase, mitochondrial: GOT2.
- 3-Sulfino-L-alanine <=> L-Cysteine. L-Cysteine + Oxygen <=> 3-Sulfino-L-alanine (R00893, EC 1.13.11.20). Catalysed by cysteine dioxygenase: CDO1 (112625760).
- L-Cysteine + [Enzyme]-cysteine <=> [Enzyme]-S-sulfanylcysteine. [Enzyme]-cysteine + L-Cysteine <=> [Enzyme]-S-sulfanylcysteine + L-Alanine (R07460, EC 2.8.1.7). Catalysed by cysteine desulfurase: NFS1 (112632858).
- 3-Sulfino-L-alanine <=> Hypotaurine. 3-Sulfino-L-alanine <=> Hypotaurine + CO2 (R02466, EC 4.1.1.15, 4.1.1.29). Catalysed by glutamate decarboxylase: GAD2, GAD1; sulfinoalanine decarboxylase / aspartate 1-decarboxylase: GADL1, CSAD.
- Taurine <=> L-Cysteate. L-Cysteate <=> Taurine + CO2 (R01682, EC 4.1.1.15, 4.1.1.29). Catalysed by glutamate decarboxylase: GAD2, GAD1; sulfinoalanine decarboxylase / aspartate 1-decarboxylase: GADL1, CSAD.
- Hypotaurine <=> Taurine. Hypotaurine + NADPH + H+ + Oxygen <=> Taurine + NADP+ + H2O (R12959, EC 1.8.1.-). Catalysed by dimethylaniline monooxygenase (N-oxide forming) / hypotaurine monooxygenase: FMO5 (112618427), 112631006, FMO3 (112631498), FMO2 (112631629), FMO4 (112631669), 112631807, FMO1 (112633660).
- Mercaptopyruvate <=> L-Cysteine. L-Cysteine + 2-Oxoglutarate <=> Mercaptopyruvate + Glutamate (R00896, EC 2.6.1.1). Catalysed by aspartate aminotransferase, cytoplasmic: GOT1L1, GOT1; aspartate aminotransferase, mitochondrial: GOT2.
- Phosphoenolpyruvate <=> Pyruvate. Nucleoside triphosphate + Pyruvate <=> NDP + Phosphoenolpyruvate (R02320, EC 2.7.1.40). Catalysed by pyruvate kinase: PKM, 112635925; pyruvate kinase isozymes R/L: PKLR.
- Oxaloacetate <=> L-Aspartate. L-Aspartate + H2O + Oxygen <=> Oxaloacetate + Ammonia + Hydrogen peroxide (R00357, EC 1.4.3.2). Catalysed by L-amino-acid oxidase: IL4I1.
- 2-Oxoglutarate <=> Succinyl-CoA. 2-Oxoglutarate + CoA + NAD+ <=> Succinyl-CoA + CO2 + NADH + H+ (R08549, EC 1.2.1.105). Catalysed by 2-oxoglutarate dehydrogenase E1 component: OGDH, OGDHL; dihydrolipoyl dehydrogenase: DLD; 2-oxoglutarate dehydrogenase E2 component (dihydrolipoamide succinyltransferase): DLST.
- D-Glutamate <=> D-Glutamine. D-Glutamine + H2O <=> D-Glutamate + Ammonia (R01579, EC 3.5.1.2). Catalysed by glutaminase: GLS2, GLS.
- D-Glutamate <=> 5-Oxo-D-proline. D-Glutamate <=> 5-Oxo-D-proline + H2O (R01583, EC 4.2.1.48). Catalysed by D-glutamate cyclase: DGLUCY (112628451).
- trans,trans-Farnesyl diphosphate <=> Squalene. 2 trans,trans-Farnesyl diphosphate + NADPH + H+ <=> Squalene + 2 Diphosphate + NADP+ (R06223, EC 2.5.1.21). Catalysed by farnesyl-diphosphate farnesyltransferase: FDFT1.
- Lanosterol <=> 4,4-Dimethyl-5alpha-cholesta-8,14,24-trien-3beta-ol. Lanosterol + 6 Reduced ferredoxin + 6 H+ + 3 Oxygen <=> 4,4-Dimethyl-5alpha-cholesta-8,14,24-trien-3beta-ol + Formate + 6 Oxidized ferredoxin + 4 H2O (R12323, EC 1.14.15.36). Catalysed by sterol 14alpha-demethylase: CYP51A1.
- Zymosterol <=> 5alpha-Cholesta-7,24-dien-3beta-ol (R04804, EC 5.3.3.5). Catalysed by cholestenol Delta-isomerase: EBP.
- Desmosterol <=> Cholesterol. Cholesterol + NADP+ <=> Desmosterol + H+ + NADPH (R01457, EC 1.3.1.72). Catalysed by Delta24-sterol reductase: DHCR24.
- 7-Dehydrodesmosterol <=> 7-Dehydrocholesterol. 7-Dehydrodesmosterol + NADPH + H+ <=> 7-Dehydrocholesterol + NADP+ (R07507, EC 1.3.1.72). Catalysed by Delta24-sterol reductase: DHCR24.
- Lathosterol <=> 5alpha-Cholesta-7,24-dien-3beta-ol. Lathosterol + NADP+ <=> 5alpha-Cholesta-7,24-dien-3beta-ol + NADPH + H+ (R05703, EC 1.3.1.72). Catalysed by Delta24-sterol reductase: DHCR24.
- 2-Methylpropanoyl-CoA <=> 2-Methylprop-2-enoyl-CoA. 2-Methylpropanoyl-CoA + Acceptor <=> 2-Methylprop-2-enoyl-CoA + Reduced acceptor (R02661, EC 1.3.8.1, 1.3.8.5, 1.3.8.7, 1.3.99.-). Catalysed by butyryl-CoA dehydrogenase: ACADS; acyl-CoA dehydrogenase: ACADM; short-chain 2-methylacyl-CoA dehydrogenase: ACADSB; isobutyryl-CoA dehydrogenase: ACAD8 (112606407).
- 2-Methylprop-2-enoyl-CoA <=> (S)-3-Hydroxyisobutyryl-CoA. 2-Methylprop-2-enoyl-CoA + H2O <=> (S)-3-Hydroxyisobutyryl-CoA (R04224, EC 4.2.1.17). Catalysed by enoyl-CoA hydratase: ECHS1; enoyl-CoA hydratase / 3-hydroxyacyl-CoA dehydrogenase / 3,2-trans-enoyl-CoA isomerase: EHHADH; enoyl-CoA hydratase / long-chain 3-hydroxyacyl-CoA dehydrogenase: HADHA.
- (S)-3-Hydroxyisobutyryl-CoA <=> (S)-3-Hydroxyisobutyrate. (S)-3-Hydroxyisobutyryl-CoA + H2O <=> CoA + (S)-3-Hydroxyisobutyrate (R05064, EC 3.1.2.4). Catalysed by 3-hydroxyisobutyryl-CoA hydrolase: HIBCH.
- (S)-3-Hydroxyisobutyrate <=> (S)-Methylmalonate semialdehyde. (S)-3-Hydroxyisobutyrate + NAD+ <=> (S)-Methylmalonate semialdehyde + NADH + H+ (R05066, EC 1.1.1.31). Catalysed by 3-hydroxyisobutyrate dehydrogenase: HIBADH (112620880).
- (S)-Methylmalonate semialdehyde <=> Propanoyl-CoA. (S)-Methylmalonate semialdehyde + CoA + NAD+ <=> Propanoyl-CoA + CO2 + NADH + H+ (R00935, EC 1.2.1.27). Catalysed by malonate-semialdehyde dehydrogenase (acetylating) / methylmalonate-semialdehyde dehydrogenase: ALDH6A1.
- (S)-Methylmalonate semialdehyde <=> Methylmalonate. (S)-Methylmalonate semialdehyde + NAD+ + H2O <=> Methylmalonate + NADH + H+ (R03869, EC 1.2.1.3). Catalysed by aldehyde dehydrogenase (NAD+): ALDH1B1, ALDH3A2, ALDH2; aldehyde dehydrogenase family 9 member A1: ALDH9A1; aldehyde dehydrogenase family 7 member A1: ALDH7A1.
- (S)-Methylmalonate semialdehyde <=> Methylmalonate. Methylmalonate + Hydrogen peroxide <=> (S)-Methylmalonate semialdehyde + Oxygen + H2O (R03871, EC 1.2.3.1). Catalysed by aldehyde oxidase: 112635867, AOX1, 112636356.
- (S)-Methylmalonate semialdehyde <=> L-3-Aminoisobutanoate. L-3-Aminoisobutanoate + 2-Oxoglutarate <=> (S)-Methylmalonate semialdehyde + L-Glutamate (R04188, EC 2.6.1.22). Catalysed by 4-aminobutyrate aminotransferase / (S)-3-amino-2-methylpropionate transaminase: ABAT.
- 2-Methylpropanoyl-CoA <=> [Dihydrolipoyllysine-residue (2-methylpropanoyl)transferase] S-(2-methylpropanoyl)dihydrolipoyllysine. 2-Methylpropanoyl-CoA + Enzyme N6-(dihydrolipoyl)lysine <=> CoA + [Dihydrolipoyllysine-residue (2-methylpropanoyl)transferase] S-(2-methylpropanoyl)dihydrolipoyllysine (R02662, EC 2.3.1.168). Catalysed by 2-oxoisovalerate dehydrogenase E2 component (dihydrolipoyl transacylase): DBT.
- (9Z,12Z,15Z)-Octadecatrienoic acid <=> Phosphatidylcholine. Phosphatidylcholine + H2O <=> 1-Acyl-sn-glycero-3-phosphocholine + (9Z,12Z,15Z)-Octadecatrienoic acid (R07859, EC 3.1.1.4). Catalysed by secretory phospholipase A2: PLA2G2A (112607074), PLA2G2E (112612212), PLA2G10 (112613704), PLA2G2F (112613910), PLA2G2C (112614127), PLA2G12A (112624576), PLA2G12B (112631491), PLA2G3 (112633626), PLA2G5 (112633953), PLA2G2D (112634572), PLA2G1B (112634699); phospholipase B1, membrane-associated: PLB1 (112604646); cytosolic phospholipase A2: PLA2G4C (112611901), PLA2G4A (112614273), PLA2G4F (112627440), PLA2G4E (112627837), PLA2G4D (112627871), PLA2G4B (112627983); calcium-independent phospholipase A2: PLA2G6 (112632360); HRAS-like suppressor 3: PLAAT2 (112606816), PLAAT3 (112606894).
- Phosphatidylcholine <=> Phosphatidate. Phosphatidylcholine + H2O <=> Phosphatidate + Choline (R01310, EC 3.1.4.4). Catalysed by phospholipase D1/2: PLD2 (112610028), PLD1 (112619557); phospholipase D3/4: PLD3 (112612215), PLD4 (112628913).
- Phosphatidylcholine <=> Phosphatidylserine. Phosphatidylcholine + L-Serine <=> Phosphatidylserine + Choline (R07377). Catalysed by phosphatidylserine synthase 1: PTDSS1 (112630049).
- (9Z,12Z,15Z)-Octadecatrienoic acid <=> Phosphatidylcholine. Phosphatidylcholine + H2O <=> 2-Acyl-sn-glycero-3-phosphocholine + (9Z,12Z,15Z)-Octadecatrienoic acid (R07860, EC 3.1.1.32). Catalysed by HRAS-like suppressor 3: PLAAT2, PLAAT3.
- Phenylpyruvate <=> 2-Hydroxyphenylacetate. Phenylpyruvate + Oxygen <=> 2-Hydroxyphenylacetate + CO2 (R01372, EC 1.13.11.27). Catalysed by 4-hydroxyphenylpyruvate dioxygenase: HPD.
- Phenylpyruvate <=> 2-Hydroxy-3-phenylpropenoate (R01378, EC 5.3.2.1). Catalysed by phenylpyruvate tautomerase: MIF (112632544).
- L-Phenylalanine <=> Phenylpyruvate. L-Phenylalanine + H2O + Oxygen <=> Phenylpyruvate + Ammonia + Hydrogen peroxide (R00689, EC 1.4.3.2). Catalysed by L-amino-acid oxidase: IL4I1.
- Phenylacetic acid <=> Phenylacetaldehyde. Phenylacetaldehyde + NAD+ + H2O <=> Phenylacetic acid + NADH + H+ (R02536, EC 1.2.1.5). Catalysed by aldehyde dehydrogenase (NAD(P)+): ALDH3B2, ALDH3B1, ALDH3A1.
- Phenylacetic acid <=> Phenylacetaldehyde. Phenylacetaldehyde + NADP+ + H2O <=> Phenylacetic acid + NADPH + H+ (R02537, EC 1.2.1.5). Catalysed by aldehyde dehydrogenase (NAD(P)+): ALDH3B2, ALDH3B1, ALDH3A1.
- 3-Fumarylpyruvate <=> Fumarate + Pyruvate. 3-Fumarylpyruvate + H2O <=> Fumarate + Pyruvate (R01085, EC 3.7.1.5). Catalysed by acylpyruvate hydrolase: FAHD1 (112613716).
- Gentisate aldehyde <=> 2,5-Dihydroxybenzoate. 2,5-Dihydroxybenzoate + Hydrogen peroxide <=> Gentisate aldehyde + Oxygen + H2O (R02657, EC 1.2.3.1). Catalysed by aldehyde oxidase: 112635867, AOX1, 112636356.
- L-Phenylalanine <=> Phenethylamine. L-Phenylalanine <=> Phenethylamine + CO2 (R00699, EC 4.1.1.28). Catalysed by aromatic-L-amino-acid/L-tryptophan decarboxylase: DDC.
- L-Phenylalanine <=> L-Tyrosine. Tetrahydrobiopterin + L-Phenylalanine + Oxygen <=> Dihydrobiopterin + L-Tyrosine + H2O (R01795, EC 1.14.16.1). Catalysed by phenylalanine-4-hydroxylase: PAH (112635151).
- L-Tyrosine + 3,4-Dihydroxy-L-phenylalanine <=> Dopaquinone. 3,4-Dihydroxy-L-phenylalanine + L-Tyrosine + Oxygen <=> Dopaquinone + 3,4-Dihydroxy-L-phenylalanine + H2O (R02078, EC 1.14.18.1). Catalysed by tyrosinase: TYR.
- 3-(4-Hydroxyphenyl)pyruvate <=> 2-Hydroxy-3-(4-hydroxyphenyl)propenoate (R03342, EC 5.3.2.1). Catalysed by phenylpyruvate tautomerase: MIF.
- 4-Hydroxyphenylacetaldehyde <=> 4-Hydroxyphenylacetate. 4-Hydroxyphenylacetaldehyde + NAD+ + H2O <=> 4-Hydroxyphenylacetate + NADH + H+ (R02695, EC 1.2.1.5). Catalysed by aldehyde dehydrogenase (NAD(P)+): ALDH3B2, ALDH3B1, ALDH3A1.
- 4-Hydroxyphenylacetaldehyde <=> 4-Hydroxyphenylacetate. 4-Hydroxyphenylacetaldehyde + NADP+ + H2O <=> 4-Hydroxyphenylacetate + NADPH + H+ (R02697, EC 1.2.1.5). Catalysed by aldehyde dehydrogenase (NAD(P)+): ALDH3B2, ALDH3B1, ALDH3A1.
- Mandelonitrile <=> Prunasin. Prunasin + H2O <=> Mandelonitrile + D-Glucose (R02558, EC 3.2.1.21). Catalysed by beta-glucosidase: 112624661.
- Prunasin <=> Amygdalin. Prunasin + D-Glucose <=> Amygdalin + H2O (R02985, EC 3.2.1.21). Catalysed by beta-glucosidase: 112624661.
- Quercetin <=> Isoquercitrin. Isoquercitrin + H2O <=> Quercetin + beta-D-Glucose (R13065, EC 3.2.1.21). Catalysed by beta-glucosidase: 112624661.
- 4-Coumaryl alcohol <=> p-Hydroxyphenyl lignin (R04007, EC 1.11.1.7). Catalysed by peroxiredoxin 6: PRDX6 (112613321).
- Coniferyl alcohol <=> Guaiacyl lignin (R02596, EC 1.11.1.7). Catalysed by peroxiredoxin 6: PRDX6.
- Sinapyl alcohol <=> Syringyl lignin (R03919, EC 1.11.1.7). Catalysed by peroxiredoxin 6: PRDX6.
- cis-Aconitate <=> Itaconate. cis-Aconitate <=> Itaconate + CO2 (R02243, EC 4.1.1.6). Catalysed by aconitate decarboxylase: ACOD1 (112611077).
- Citrate <=> beta-Citryl-L-glutamate. ATP + Citrate + L-Glutamate <=> ADP + Orthophosphate + beta-Citryl-L-glutamate (R10677, EC 6.3.1.17). Catalysed by beta-citrylglutamate/N-acetylaspartylglutamate synthase: RIMKLB (112635206).
- 3-Phospho-D-glyceroyl phosphate <=> 2,3-Bisphospho-D-glycerate (R01662, EC 5.4.2.4). Catalysed by bisphosphoglycerate/phosphoglycerate mutase: BPGM.
- 2,3-Bisphospho-D-glycerate <=> 3-Phospho-D-glycerate. 2,3-Bisphospho-D-glycerate + Protein histidine <=> 3-Phospho-D-glycerate + Protein N(tau)-phospho-L-histidine (R01516, EC 5.4.2.11). Catalysed by bisphosphoglycerate/phosphoglycerate mutase: BPGM.
- 2,3-Bisphospho-D-glycerate <=> 2-Phospho-D-glycerate. 2,3-Bisphospho-D-glycerate + H2O <=> 2-Phospho-D-glycerate + Orthophosphate (R09532, EC 3.1.3.80). Catalysed by multiple inositol-polyphosphate phosphatase / 2,3-bisphosphoglycerate 3-phosphatase: MINPP1 (112632020).
- D-Ribulose 5-phosphate <=> D-Ribulose. ATP + D-Ribulose <=> ADP + D-Ribulose 5-phosphate (R01526, EC 2.7.1.47). Catalysed by D-ribulokinase: FGGY (112610603).
- GTP <=> GMP. GTP + H2O <=> GMP + Diphosphate (R00426, EC 3.6.1.9). Catalysed by ectonucleotide pyrophosphatase/phosphodiesterase family member 1/3: ENPP3, ENPP1.
- GMP <=> GDP. GDP + H2O <=> GMP + Orthophosphate (R00328, EC 3.6.1.5, 3.6.1.6). Catalysed by apyrase: ENTPD8, ENTPD3, ENTPD1; ectonucleoside triphosphate diphosphohydrolase 5/6: ENTPD5 (112628796), ENTPD6 (112633166); soluble calcium-activated nucleotidase 1: CANT1 (112609605); ectonucleoside triphosphate diphosphohydrolase 4: ENTPD4 (112629739).
- GDP <=> GTP. GTP + H2O <=> GDP + Orthophosphate (R00335, EC 3.6.1.5). Catalysed by apyrase: ENTPD8, ENTPD3, ENTPD1.
- Guanosine 3'-diphosphate 5'-triphosphate <=> Guanosine 3',5'-bis(diphosphate). Guanosine 3'-diphosphate 5'-triphosphate + H2O <=> Guanosine 3',5'-bis(diphosphate) + Orthophosphate (R03409, EC 3.6.1.11). Catalysed by exopolyphosphatase: PRUNE1 (112628491).
- Guanosine 3',5'-bis(diphosphate) <=> GDP. Guanosine 3',5'-bis(diphosphate) + H2O <=> GDP + Diphosphate (R00336, EC 3.1.7.2). Catalysed by guanosine-3',5'-bis(diphosphate) 3'-pyrophosphohydrolase: HDDC3 (112629095).
- GDP <=> GTP. GTP + Pyruvate <=> GDP + Phosphoenolpyruvate (R00430, EC 2.7.1.40). Catalysed by pyruvate kinase: PKM, 112635925; pyruvate kinase isozymes R/L: PKLR.
- GTP <=> 3',5'-Cyclic GMP. GTP <=> 3',5'-Cyclic GMP + Diphosphate (R00434, EC 4.6.1.1, 4.6.1.2). Catalysed by adenylate cyclase 1: ADCY1 (112620936); adenylate cyclase 2: ADCY2 (112625956); adenylate cyclase 3: ADCY3 (112604540); adenylate cyclase 4: ADCY4 (112629482); adenylate cyclase 5: ADCY5 (112618524); adenylate cyclase 6: ADCY6 (112635149); adenylate cyclase 7: ADCY7 (112613998); adenylate cyclase 8: ADCY8 (112630332); adenylate cyclase 9: ADCY9 (112614524); adenylate cyclase 10: ADCY10 (112629912); guanylate cyclase soluble subunit alpha: GUCY1A2 (112606675), GUCY1A1 (112624924); guanylate cyclase soluble subunit beta: 112610985, GUCY1B1 (112624957); heat-stable enterotoxin receptor: GUCY2C (112635552); guanylate cyclase 2D/E: GUCY2D (112609922); guanylate cyclase 2F: GUCY2F (112615229); atrial natriuretic peptide receptor 1: NPR1 (112632845); atrial natriuretic peptide receptor 2: NPR2 (112608499); guanylate cyclase 2G: 112631076.
- 3',5'-Cyclic GMP <=> GMP. 3',5'-Cyclic GMP + H2O <=> GMP (R01234, EC 3.1.4.17, 3.1.4.35). Catalysed by rod cGMP-specific 3',5'-cyclic phosphodiesterase subunit alpha: PDE6A (112626161); cGMP-inhibited 3',5'-cyclic phosphodiesterase B: PDE3B (112606069); dual 3',5'-cyclic-AMP and -GMP phosphodiesterase 11: PDE11A (112636628); calcium/calmodulin-dependent 3',5'-cyclic nucleotide phosphodiesterase: PDE1C (112621278), PDE1B (112635120), PDE1A (112635932); rod cGMP-specific 3',5'-cyclic phosphodiesterase subunit beta: PDE6B (112625187); cone cGMP-specific 3',5'-cyclic phosphodiesterase subunit alpha': PDE6C (112631720); retinal rod rhodopsin-sensitive cGMP 3',5'-cyclic phosphodiesterase subunit delta: PDE6D (112636093); retinal rod rhodopsin-sensitive cGMP 3',5'-cyclic phosphodiesterase subunit gamma: PDE6G (112609242); retinal cone rhodopsin-sensitive cGMP 3',5'-cyclic phosphodiesterase subunit gamma: PDE6H (112634894); high affinity cGMP-specific 3',5'-cyclic phosphodiesterase 9: PDE9A (112621558); cGMP-specific 3',5'-cyclic phosphodiesterase: PDE5A (112624804); cGMP-dependent 3',5'-cyclic phosphodiesterase: PDE2A (112606388); cAMP and cAMP-inhibited cGMP 3',5'-cyclic phosphodiesterase 10: PDE10A (112622487); cGMP-inhibited 3',5'-cyclic phosphodiesterase A: PDE3A (112635362).
- Guanine <=> GMP. GMP + Diphosphate <=> Guanine + 5-Phospho-alpha-D-ribose 1-diphosphate (R01229, EC 2.4.2.8). Catalysed by hypoxanthine phosphoribosyltransferase: HPRT1 (112616039).
- Xanthine <=> Xanthosine 5'-phosphate. Xanthosine 5'-phosphate + Diphosphate <=> Xanthine + 5-Phospho-alpha-D-ribose 1-diphosphate (R02142, EC 2.4.2.8). Catalysed by hypoxanthine phosphoribosyltransferase: HPRT1.
- Xanthosine 5'-phosphate <=> Xanthosine. Xanthosine 5'-phosphate + H2O <=> Xanthosine + Orthophosphate (R02719, EC 3.1.3.5). Catalysed by 5'-nucleotidase: NT5C1B, NT5C1A, NT5M, NT5C, NT5C2; 5'-nucleotidase: NT5E.
- Xanthosine <=> Xanthine. Xanthosine + Orthophosphate <=> Xanthine + alpha-D-Ribose 1-phosphate (R02297, EC 2.4.2.1). Catalysed by purine-nucleoside phosphorylase: PNP.
- 1-Methylxanthine <=> 1,7-Dimethylxanthine. 1,7-Dimethylxanthine <=> 1-Methylxanthine (R07943, EC 1.14.14.1). Catalysed by cytochrome P450 family 1 subfamily A2: CYP1A2.
- 1,7-Dimethylxanthine <=> 5-Acetylamino-6-formylamino-3-methyluracil (R07940, EC 2.3.1.5). Catalysed by arylamine N-acetyltransferase: NAT2 (112630309), NAT1 (112630315).
- 1,7-Dimethylxanthine <=> 1,7-Dimethyluric acid (R07945, EC 1.14.14.1, 1.14.14.-). Catalysed by cytochrome P450 family 1 subfamily A2: CYP1A2; cytochrome P450 family 2 subfamily A6: 112611969.
- 1,7-Dimethylxanthine <=> 1,7-Dimethyluric acid. 1,7-Dimethylxanthine + Oxygen + H2O <=> 1,7-Dimethyluric acid + Hydrogen peroxide (R07977, EC 1.17.3.2). Catalysed by xanthine dehydrogenase/oxidase: XDH.
- dGTP <=> dGMP. dGTP + H2O <=> dGMP + Diphosphate (R01855, EC 3.6.1.-). Catalysed by XTP/dITP diphosphohydrolase: ITPA (112632699).
- Deoxyguanosine <=> dGMP. ATP + Deoxyguanosine <=> ADP + dGMP (R01967, EC 2.7.1.113). Catalysed by deoxycitidine/deoxyadenosine/deoxyguanosine kinase: DCK (112624551); deoxyguanosine kinase: DGUOK (112605373).
- Deoxyguanosine <=> dGMP. dGMP + H2O <=> Deoxyguanosine + Orthophosphate (R01968, EC 3.1.3.5, 3.1.3.89). Catalysed by 5'-nucleotidase: NT5C1B, NT5C1A, NT5M, NT5C, NT5C2; 5'-deoxynucleotidase: HDDC2 (112623424); 5'-nucleotidase: NT5E.
- Deoxyguanosine <=> Guanine. Deoxyguanosine + Orthophosphate <=> Guanine + 2-Deoxy-D-ribose 1-phosphate (R01969, EC 2.4.2.1). Catalysed by purine-nucleoside phosphorylase: PNP.
- Dihydrofolate <=> Folate. Dihydrofolate + NAD+ <=> Folate + NADH + H+ (R02235, EC 1.5.1.3). Catalysed by dihydrofolate reductase: DHFR2, DHFR, 112627657.
- Folate <=> Tetrahydrofolate. Tetrahydrofolate + 2 NAD+ <=> Folate + 2 NADH + 2 H+ (R00937, EC 1.5.1.3). Catalysed by dihydrofolate reductase: DHFR2, DHFR, 112627657.
- Tetrahydrofolate <=> 10-Formyltetrahydrofolate. 10-Formyltetrahydrofolate + NADP+ + H2O <=> Tetrahydrofolate + CO2 + NADPH + H+ (R00941, EC 1.5.1.6). Catalysed by formyltetrahydrofolate dehydrogenase: ALDH1L1 (112619430), ALDH1L2 (112635275).
- 5,10-Methylenetetrahydrofolate <=> 5-Methyltetrahydrofolate. 5-Methyltetrahydrofolate + NADP+ <=> 5,10-Methylenetetrahydrofolate + NADPH + H+ (R01224, EC 1.5.1.53). Catalysed by methylenetetrahydrofolate reductase (NADPH): MTHFR (112616737).
- Tetrahydrofolate <=> Folinic acid. Folinic acid + L-Glutamate <=> Tetrahydrofolate + N-Formyl-L-glutamate (R03189, EC 2.1.2.5). Catalysed by glutamate formiminotransferase / formiminotetrahydrofolate cyclodeaminase: FTCD.
- Folinic acid <=> 5,10-Methenyltetrahydrofolate. ATP + Folinic acid + H+ <=> ADP + Orthophosphate + 5,10-Methenyltetrahydrofolate (R02301, EC 6.3.3.2). Catalysed by 5-formyltetrahydrofolate cyclo-ligase: MTHFS (112627801).
- 5,10-Methenyltetrahydrofolate <=> 5-Formiminotetrahydrofolate. 5-Formiminotetrahydrofolate + H+ <=> 5,10-Methenyltetrahydrofolate + Ammonia (R02302, EC 4.3.1.4). Catalysed by glutamate formiminotransferase / formiminotetrahydrofolate cyclodeaminase: FTCD.
- Tetrahydrofolate <=> 10-Formyltetrahydrofolate. L-Methionyl-tRNA + 10-Formyltetrahydrofolate <=> Tetrahydrofolate + N-Formylmethionyl-tRNA (R03940, EC 2.1.2.9). Catalysed by methionyl-tRNA formyltransferase: MTFMT (112627742).
- Tetrahydrofolate <=> 5,10-Methenyltetrahydrofolate. 5'-Phosphoribosylglycinamide + 5,10-Methenyltetrahydrofolate + H2O <=> 5'-Phosphoribosyl-N-formylglycinamide + Tetrahydrofolate (R04326, EC 2.1.2.2). Catalysed by phosphoribosylamine--glycine ligase / phosphoribosylglycinamide formyltransferase / phosphoribosylformylglycinamidine cyclo-ligase: GART.
- Folate <=> Tetrahydrofolate. Tetrahydrofolate + 2 NADP+ <=> Folate + 2 NADPH + 2 H+ (R00940, EC 1.5.1.3). Catalysed by dihydrofolate reductase: DHFR2, DHFR, 112627657.
- Dihydrofolate <=> Folate. Dihydrofolate + NADP+ <=> Folate + NADPH + H+ (R02236, EC 1.5.1.3). Catalysed by dihydrofolate reductase: DHFR2, DHFR, 112627657.
- L-Methionine <=> 4-Methylthio-2-oxobutanoic acid. L-Methionine + H2O + Oxygen <=> 4-Methylthio-2-oxobutanoic acid + Ammonia + Hydrogen peroxide (R00648, EC 1.4.3.2). Catalysed by L-amino-acid oxidase: IL4I1.
- Methanethiol <=> Hydrogen sulfide. Methanethiol + Oxygen + H2O <=> Hydrogen sulfide + Formaldehyde + Hydrogen peroxide (R01851, EC 1.8.3.4). Catalysed by methanethiol oxidase: SELENBP1 (112622953).
- Thiosulfate <=> Sulfite. Thiosulfate + Cyanide ion <=> Sulfite + Thiocyanate (R01931, EC 2.8.1.1). Catalysed by thiosulfate/3-mercaptopyruvate sulfurtransferase: MPST, TST.
- ADP <=> AMP. ADP + H2O <=> AMP + Orthophosphate (R00122, EC 3.6.1.5). Catalysed by apyrase: ENTPD8, ENTPD3, ENTPD1.
- AMP <=> Adenosine. ATP + Adenosine <=> ADP + AMP (R00185, EC 2.7.1.20). Catalysed by adenosine kinase: ADK (112631420).
- Adenosine <=> Adenine. Adenosine + Orthophosphate <=> Adenine + alpha-D-Ribose 1-phosphate (R01561, EC 2.4.2.1). Catalysed by purine-nucleoside phosphorylase: PNP; purine-nucleoside/S-methyl-5'-thioadenosine phosphorylase / adenosine deaminase: LACC1.
- AMP <=> Adenine. AMP + Diphosphate <=> Adenine + 5-Phospho-alpha-D-ribose 1-diphosphate (R00190, EC 2.4.2.7). Catalysed by adenine phosphoribosyltransferase: APRT (112613970).
- P1,P4-Bis(5'-adenosyl)tetraphosphate <=> ATP. P1,P4-Bis(5'-adenosyl)tetraphosphate + H2O <=> ATP + AMP (R00184, EC 3.6.1.17). Catalysed by bis(5'-nucleosidyl)-tetraphosphatase: NUDT2 (112608093).
- ATP <=> AMP. ATP + H2O <=> AMP + Diphosphate (R00087, EC 3.6.1.9). Catalysed by ectonucleotide pyrophosphatase/phosphodiesterase family member 1/3: ENPP3, ENPP1.
- ATP <=> 3',5'-Cyclic AMP. ATP <=> 3',5'-Cyclic AMP + Diphosphate (R00089, EC 4.6.1.1). Catalysed by adenylate cyclase 1: ADCY1; adenylate cyclase 2: ADCY2; adenylate cyclase 3: ADCY3; adenylate cyclase 4: ADCY4; adenylate cyclase 5: ADCY5; adenylate cyclase 6: ADCY6; adenylate cyclase 7: ADCY7; adenylate cyclase 8: ADCY8; adenylate cyclase 9: ADCY9; adenylate cyclase 10: ADCY10.
- 3',5'-Cyclic AMP <=> AMP. 3',5'-Cyclic AMP + H2O <=> AMP (R00191, EC 3.1.4.17, 3.1.4.53). Catalysed by cAMP-specific phosphodiesterase 4: PDE4A (112612090), PDE4C (112612549), PDE4D (112625801), PDE4B (112626238); cGMP-inhibited 3',5'-cyclic phosphodiesterase B: PDE3B; dual 3',5'-cyclic-AMP and -GMP phosphodiesterase 11: PDE11A; calcium/calmodulin-dependent 3',5'-cyclic nucleotide phosphodiesterase: PDE1C, PDE1B, PDE1A; cGMP-dependent 3',5'-cyclic phosphodiesterase: PDE2A; high affinity cAMP-specific 3',5'-cyclic phosphodiesterase 7: PDE7B (112623780), PDE7A (112629921); high affinity cAMP-specific and IBMX-insensitive 3',5'-cyclic phosphodiesterase 8: PDE8B (112625864), PDE8A (112628817); cAMP and cAMP-inhibited cGMP 3',5'-cyclic phosphodiesterase 10: PDE10A; cGMP-inhibited 3',5'-cyclic phosphodiesterase A: PDE3A.
- dATP <=> dADP. dATP + Pyruvate <=> dADP + Phosphoenolpyruvate (R01138, EC 2.7.1.40). Catalysed by pyruvate kinase: PKM, 112635925; pyruvate kinase isozymes R/L: PKLR.
- dADP <=> dAMP. ATP + dAMP <=> ADP + dADP (R01547, EC 2.7.4.3). Catalysed by adenylate kinase: AK1, AK8, AK2, AK5, AK7, AK4, 112634718; adenylate kinase: AK6; adenylate/nucleoside-diphosphate kinase: AK9.
- dAMP <=> Deoxyadenosine. dAMP + H2O <=> Deoxyadenosine + Orthophosphate (R02088, EC 3.1.3.5, 3.1.3.89). Catalysed by 5'-nucleotidase: NT5C1B, NT5C1A, NT5M, NT5C, NT5C2; 5'-deoxynucleotidase: HDDC2; 5'-nucleotidase: NT5E.
- Deoxyadenosine <=> Deoxyinosine. Deoxyadenosine + H2O <=> Deoxyinosine + Ammonia (R02556, EC 3.5.4.4). Catalysed by adenosine deaminase: ADA; adenosine deaminase CECR1: ADA2.
- Deoxyadenosine <=> Adenine. Deoxyadenosine + Orthophosphate <=> Adenine + 2-Deoxy-D-ribose 1-phosphate (R02557, EC 2.4.2.1). Catalysed by purine-nucleoside phosphorylase: PNP.
- dAMP <=> Deoxyadenosine. ATP + Deoxyadenosine <=> ADP + dAMP (R02089, EC 2.7.1.76). Catalysed by deoxycitidine/deoxyadenosine/deoxyguanosine kinase: DCK.
- Sulfite <=> Sulfate. Sulfite + Oxygen + H2O <=> Sulfate + Hydrogen peroxide (R00533, EC 1.8.3.1). Catalysed by sulfite oxidase: SUOX (112635212).
- Hydrogen sulfide <=> S-Sulfanylglutathione. Hydrogen sulfide + Glutathione + Quinone <=> S-Sulfanylglutathione + Hydroquinone (R11929, EC 1.8.5.8). Catalysed by eukaryotic sulfide quinone oxidoreductase: SQOR (112627482).
- S-Sulfanylglutathione <=> Sulfite. S-Sulfanylglutathione + Oxygen + H2O <=> Glutathione + Sulfite (R08678, EC 1.13.11.18). Catalysed by sulfur dioxygenase: ETHE1 (112613386).
- Cob(I)yrinate a,c diamide <=> Adenosyl cobyrinate a,c diamide. Cob(I)yrinate a,c diamide + ATP <=> Adenosyl cobyrinate a,c diamide + Triphosphate (R05220, EC 2.5.1.17). Catalysed by cob(I)alamin adenosyltransferase: MMAB.
- 1-(5'-Phosphoribosyl)-5-amino-4-imidazolecarboxamide <=> 5-Amino-4-imidazolecarboxyamide. 1-(5'-Phosphoribosyl)-5-amino-4-imidazolecarboxamide + Diphosphate <=> 5-Amino-4-imidazolecarboxyamide + 5-Phospho-alpha-D-ribose 1-diphosphate (R04378, EC 2.4.2.7). Catalysed by adenine phosphoribosyltransferase: APRT.
- Hypoxanthine <=> Deoxyinosine. Deoxyinosine + Orthophosphate <=> Hypoxanthine + 2-Deoxy-D-ribose 1-phosphate (R02748, EC 2.4.2.1). Catalysed by purine-nucleoside phosphorylase: PNP.
- IMP <=> Hypoxanthine. IMP + Diphosphate <=> Hypoxanthine + 5-Phospho-alpha-D-ribose 1-diphosphate (R01132, EC 2.4.2.8). Catalysed by hypoxanthine phosphoribosyltransferase: HPRT1.
- IMP <=> GMP. IMP + Ammonia + NADP+ <=> GMP + NADPH + H+ (R01134, EC 1.7.1.7). Catalysed by GMP reductase: GMPR (112622293), GMPR2 (112628484).
- Dimethylallyl diphosphate <=> tRNA containing 6-isopentenyladenosine. Dimethylallyl diphosphate + tRNA adenine <=> Diphosphate + tRNA containing 6-isopentenyladenosine (R01122, EC 2.5.1.75). Catalysed by tRNA dimethylallyltransferase: TRIT1 (112606368).
